397_or_mb1_mdr_rdr_dp_mb2_lib_bz_fix (JorgeAEP/JorgeEspejel_MasterThesis): Lysine metabolism
Organism: an organism or community that the file does not name
16 reactions and 16 genes.
The model file names no subsystems; reactions are grouped by the subsystem or pathway that their identifiers have in BiGG, VMH, KEGG or MetaCyc, so a group may be only a fragment of its pathway.

- Flavin adenine dinucleotide oxidized + H2O + D-Lysine → Flavin adenine dinucleotide reduced + Ammonium + 6-Amino-2-oxohexanoate in the cytosol. D Amino acid dehydrogenase, encoded by NHOLFE_00957 or NHOLFE_01188 or NHOLFE_05942.
- 6-Amino-2-oxohexanoate → Delta1-Piperideine-2-carboxylate + H2O in the cytosol. PPD2CSPp spontaneous cyclization reaction, spontaneous (no gene). Rhea 31067, 31068; KEGG R04175; MetaNetX MNXR95853.
- Delta1-Piperideine-2-carboxylate + H+ + Nicotinamide adenine dinucleotide phosphate - reduced → L-pipecolic acid; piperidine-2-carboxylic acid + Nicotinamide adenine dinucleotide phosphate in the cytosol. L PipecolateNADP 2 oxidoreductase (EC 1.5.1.1, 1.5.1.21, 1.5.1.25), encoded by NHOLFE_04144. Rhea 12524, 12525; KEGG R02203; MetaNetX MNXR94711.
- L-pipecolic acid; piperidine-2-carboxylic acid + O2 → Hydrogen peroxide + H+ + 2,3,4,5-Tetrahydropyridine-2-carboxylate in the cytosol. L Pipecolateoxygen 1 6 oxidoreductase (EC 1.5.3.7), encoded by NHOLFE_00147. Rhea 11992, 11993; KEGG R02204; MetaNetX MNXR107370.
- H2O + H+ + 2,3,4,5-Tetrahydropyridine-2-carboxylate ⇌ L 2 Aminoadipate 6 semialdehyde in the cytosol. AAPSAS (EC 1.2.1.31, 1.4.1.18), spontaneous (no gene). Rhea 25121, 25122; KEGG R02317; MetaNetX MNXR107438.
- L 2 Aminoadipate 6 semialdehyde + H2O + Nicotinamide adenine dinucleotide → L 2 Aminoadipate + 2 H+ + Nicotinamide adenine dinucleotide - reduced in the cytosol. L-aminoadipate-semialdehyde dehydrogenase (NADH) (EC 1.2.1.31), encoded by NHOLFE_00148. Rhea 12308, 12309; KEGG R03102; MetaNetX MNXR95158.
- 2 Oxoadipate + L-Glutamate ⇌ L 2 Aminoadipate + 2-Oxoglutarate in the cytosol. 2 aminoadipate transaminase (EC 2.6.1.39), encoded by NHOLFE_04696. Rhea 12601, 12602; KEGG R01939; MetaNetX MNXR95160.
- 5-Aminopentanoate + 2-Oxoglutarate ⇌ L-Glutamate + 5-Oxopentanoate in the cytosol. 5-aminopentanoate:2-oxoglutarate aminotransferase (EC 2.6.1.48), encoded by NHOLFE_00554 or NHOLFE_03784. Rhea 10212, 10213; KEGG R02274; MetaNetX MNXR95904.
- H2O + Nicotinamide adenine dinucleotide + 5-Oxopentanoate ⇌ Glutarate + 2 H+ + Nicotinamide adenine dinucleotide - reduced in the cytosol. Glutarate-semialdehyde:NAD+ oxidoreductase (EC 1.2.1.20), encoded by NHOLFE_00555 or NHOLFE_03781. Rhea 12064, 12065; KEGG R02401; MetaNetX MNXR102248.
- ATP + Coenzyme A + Glutarate → ADP + Glutaryl-CoA mitochondria + Phosphate in the cytosol. Glutaryl-CoA synthetase (EC 6.2.1.6), no gene assigned. Rhea 14169, 14170; KEGG R02402; MetaNetX MNXR100212.
- S-Glutaryldihydrolipoamide + Coenzyme A ⇌ Dihydrolipoamide + Glutaryl-CoA mitochondria in the cytosol. Glutaryl CoAdihydrolipoamide S succinyltransferase (EC 2.3.1.61), encoded by NHOLFE_05275. MetaNetX MNXR100213.
- Flavin adenine dinucleotide oxidized + H+ + Glutaryl-CoA mitochondria → Crotonoyl-CoA + CO2 + Flavin adenine dinucleotide reduced in the cytosol. Glutaryl-CoA dehydrogenase (citosol) (EC 1.3.8.6, 1.3.99.7), encoded by NHOLFE_00640. Rhea 13389, 13390; KEGG R02487; MetaNetX MNXR100293.
- 2-Oxoglutarate + Glutarate + O2 → (S)-2-Hydroxyglutarate + CO2 + Succinate in the cytosol. Glutarate hydroxylase, no gene assigned.
- L-Lysine + O2 → 5-Aminopentanamide + CO2 + H2O + H+ in the cytosol. Lysine oxygenase (EC 1.13.12.2), encoded by NHOLFE_01319. Rhea 14601, 14602; KEGG R00449; MetaNetX MNXR101258.
- 5-Aminopentanamide + H2O + H+ → 5-Aminopentanoate + Ammonium in the cytosol. 5 aminopentanamide amidohydrolase, encoded by NHOLFE_01318.
- 2 Oxoadipate + H+ + Lipoamide → S-Glutaryldihydrolipoamide + CO2 in the cytosol. 2 Oxoadipatelipoamde 2 oxidoreductase decarboxylating and acceptor succinylating (EC 1.2.4.2), encoded by NHOLFE_05274. MetaNetX MNXR102246.

Genes: NHOLFE_04144, NHOLFE_00148, NHOLFE_04696, NHOLFE_01318, NHOLFE_00554, NHOLFE_03784, NHOLFE_00957, NHOLFE_01188, NHOLFE_05942, NHOLFE_05275, NHOLFE_00640, NHOLFE_00147, NHOLFE_01319, NHOLFE_05274, NHOLFE_00555, NHOLFE_03781